One subsystem of Lactobacillus plantarum strain RI-190 (Tjmoutinho/Lactobacillus), a genome-scale metabolic model of Lactiplantibacillus plantarum: 3 reactions and 7 genes.
The model file names no subsystems; reactions are grouped by the subsystem or pathway that their identifiers have in BiGG, VMH, KEGG or MetaCyc, so a group may be only a fragment of its pathway.

- ATP + Glycerol <-> ADP + H+ + Glycerol-3-phosphate in the cytosol. ATP:glycerol 3-phosphotransferase (EC 2.7.1.30), encoded by 1590_._361_._peg_._1514 or 1590_._361_._peg_._1838.
- NAD + Glycerol <-> NADH + H+ + D-Glyceraldehyde in the cytosol. Glycerol:NAD+ oxidoreductase (EC 1.1.1.-, 1.1.1.1, 1.1.1.21), encoded by 1590_._361_._peg_._1472 or 1590_._361_._peg_._1551 or 1590_._361_._peg_._1814 or 1590_._361_._peg_._2603.
- NAD + 1,3-Propanediol <-> NADH + H+ + 3-Hydroxypropanal in the cytosol. propane-1,3-diol:NAD+ 1-oxidoreductase (EC 1.1.1.202), encoded by 1590_._361_._peg_._2729 or 1590_._361_._peg_._2729.

Genes: 1590_._361_._peg_._1514, 1590_._361_._peg_._1838, 1590_._361_._peg_._1472, 1590_._361_._peg_._1551, 1590_._361_._peg_._1814, 1590_._361_._peg_._2603, 1590_._361_._peg_._2729

Subsystem: Glycerolipid metabolism